One subsystem of Lactobacillus murinus ASF361 (Tjmoutinho/Lactobacillus), a genome-scale metabolic model of Ligilactobacillus murinus ASF361: 4 reactions and 4 genes.
The model file names no subsystems; reactions are grouped by the subsystem or pathway that their identifiers have in BiGG, VMH, KEGG or MetaCyc, so a group may be only a fragment of its pathway.

- H2O + N-Formyl-L-aspartate <=> L-Aspartate + Formate in the cytosol. N-Formyl-L-aspartate amidohydrolase (EC 3.5.1.15, 3.5.1.8), encoded by 1235801_._4_._peg_._1362.
- L-Glutamate + Formamide => H2O + N-Formimino-L-glutamate in the cytosol. N-Formimino-L-glutamate formiminohydrolase (EC 3.5.3.8), encoded by 1235801_._4_._peg_._517.
- L-Glutamate + 5-Formiminotetrahydrofolate <=> Tetrahydrofolate + N-Formimino-L-glutamate in the cytosol. 5-Formiminotetrahydrofolate:L-glutamate N-formiminotransferase (EC 2.1.2.5), encoded by 1235801_._4_._peg_._67.
- D-erythro-imidazol-glycerol-phosphate => H2O + imidazole acetol-phosphate in the cytosol. D-erythro-1-(Imidazol-4-yl)glycerol 3-phosphate hydro-lyase (EC 4.2.1.19), encoded by 1235801_._4_._peg_._1798.

Genes: 1235801_._4_._peg_._1362, 1235801_._4_._peg_._517, 1235801_._4_._peg_._1798, 1235801_._4_._peg_._67

Subsystem: Histidine metabolism